Proline, 4-hydroxyproline uptake and utilization in Legionella pneumophila subsp. pneumophila str. Philadelphia 1
Subsystem of Legionella_pneumophila_subsp._pneumophila_str._Philadelphia_1_SEED_model (yw595/SEED), a genome-scale metabolic model of Legionella pneumophila subsp. pneumophila str. Philadelphia 1. It holds 3 reactions and 1 gene.

reaction | equation | compartment | EC | gene rule | PMID
rxn00183: L-Glutamate 5-semialdehyde:NAD+ oxidoreductase | H2O + NAD + L-Glutamate5-semialdehyde <-> NADH + L-Glutamate + 2 H+ | cytosol | 1.5.1.12 | peg.520 | -
rxn02359: trans-4-Hydroxy-L-proline:NAD+ oxidoreductase | FAD + trans-4-Hydroxy-L-proline <-> FADH2 + 3-Hydroxy-L-1-pyrroline-5-carboxylate | cytosol | 1.5.1.12 | peg.520 | -
rxn09188: Proline dehydrogenase | FAD + L-Proline <-> FADH2 + 1-Pyrroline-5-carboxylate | cytosol | 1.5.99.8 | peg.520 | -